A KEGG organism pathway
Organism: Chlamydia trachomatis G/SotonG1 (Prokaryotes > Bacteria > Chlamydiota > Chlamydia)
Projected from a reference pathway through KEGG orthologs, so not all of it need apply to this organism.

Interactions and regulation (reference wiring, genes placed by orthology)
* Key: -> activation, -| inhibition, => induced expression, =| repressed expression, --- binding, -+- dissociation, ..> indirect effect, -/- lost interaction, ... state change.
* SOTONG1_00352 [ptsI] -> SOTONG1_00353 [ptsH] (phosphorylation)
* Nitrogen is linked to SOTONG1_00299 [ptsN]/SOTONG1_00300 [ptsN] (relation type not given)

Genes
* SOTONG1_00352: phosphoenolpyruvate-protein phosphotransferase [K08483; EC 2.7.3.9]
* SOTONG1_00353: bifunctional PTS system fructose-specific transporter subunit IIA/HPr protein [K02784]
* SOTONG1_00299: PTS system sugar transporter subunit IIA [K02806; EC 2.7.1.-]
* SOTONG1_00300: PTS system sugar transporter subunit IIA [K02806; EC 2.7.1.-]

Name of this pathway: Phosphotransferase system (PTS) - Chlamydia trachomatis G/SotonG1
KEGG pathway ctrg02060
Class: Environmental Information Processing > Membrane transport
